Skeletal Muscle ['T3(81437)'] (ACabbia/tissueModels-distance): Aminosugar metabolism
Organism: an organism or community that the file does not name
16 reactions and 19 genes.
The model file names no subsystems; reactions are grouped by the subsystem or pathway that their identifiers have in BiGG, VMH, KEGG or MetaCyc, so a group may be only a fragment of its pathway.

1. N-acetylgalactosamine kinase (ACGALK), EC 2.7.1.157, 2.7.1.162
   N-acetyl-D-galactosamine + ATP(4-) → N-acetyl-D-galactosamine 1-phosphate + ADP(3-) + H+  (cytoplasm)

2. N-acetylgalactosamine kinase (ITP) (ACGALK2)
   N-acetyl-D-galactosamine + ITP(3-) → N-acetyl-D-galactosamine 1-phosphate + H+ + IDP(3-)  (cytoplasm)

3. N-acetylglucosamine 2-epimerase (ACGAM2E), EC 5.1.3.8
   aldehydo-N-acetyl-D-glucosamine ⇌ aldehydo-N-acetyl-D-mannosamine  (cytoplasm)
   Genes: HGNC:9959

4. N-Acetylneuraminate 9-phosphate pyruvate-lyase (pyruvate-phosphorylating) (ACNAM9PL), EC 2.5.1.57
   N-acetyl-D-mannosamine 6-phosphate(2-) + H2O + phosphoenolpyruvate → N-acetylneuraminic acid 9-phosphate + phosphate  (cytoplasm)
   Genes: HGNC:19237

5. N-Acetylneuraminate 9-phosphate phosphohydrolase (ACNAMPH), EC 3.1.3.29
   N-acetylneuraminic acid 9-phosphate + H2O → N-acetylneuraminate + phosphate  (cytoplasm)
   Genes: HGNC:124 or HGNC:16140 or HGNC:29609

6. CMP sialic acid synthase (CMPSAS)
   N-acetylneuraminate + CTP(4-) → CMP-N-acetyl-beta-neuraminate(2-) + diphosphate(3-)  (cytoplasm)
   Genes: HGNC:18290

7. CMP sialic acid synthase, nuclear (CMPSASn), EC 2.7.7.43
   N-acetylneuraminate + CTP(4-) → CMP-N-acetyl-beta-neuraminate(2-) + diphosphate(3-)  (nucleus)
   Genes: HGNC:18290

8. hexokinase (D-glucosamine:ATP) (HEX10), EC 2.7.1.1, 2.7.1.8
   ATP(4-) + D-glucosamine → ADP(3-) + D-glucosamine 6-phosphate + H+  (cytoplasm)
   Genes: HGNC:23302 or HGNC:4195 or HGNC:4922 or HGNC:4923 or HGNC:4925

9. N-acetylglucosamine-6-phosphate synthase (ACGAM6PSi)
   acetyl-CoA(4-) + D-glucosamine 6-phosphate → N-acetyl-D-glucosamine 6-phosphate(2-) + coenzyme A(4-) + H+  (cytoplasm)
   Genes: HGNC:19980

10. UDP-N-acetyl-D-glucosamine 2-epimerase Aminosugars metabolism EC:5.1.3.14 (r0113), EC 3.2.1.183, 5.1.3.7
   H2O + UDP-N-acetyl-alpha-D-glucosamine(2-) → aldehydo-N-acetyl-D-mannosamine + H+ + UDP(3-)  (endoplasmic reticulum)
   Genes: HGNC:23657

11. Glycolysis / Glyconeogenesis EC:2.7.1.1 (r0363)
   D-glucosamine + ITP(3-) → D-glucosamine 6-phosphate + H+ + IDP(3-)  (cytoplasm)
   Genes: HGNC:4922 or HGNC:4923 or HGNC:4925

12. Glycolysis / Glyconeogenesis EC:2.7.1.1 (r0364)
   dATP(4-) + D-glucosamine → dADP(3-) + D-glucosamine 6-phosphate + H+  (cytoplasm)
   Genes: HGNC:4922 or HGNC:4923 or HGNC:4925

13. GDP-L-fucose:NADP+ 4-oxidoreductase (3,5-epimerizing) Fructose and mannose metabolism EC:1.1.1.271 (r0782)
   GDP-4-dehydro-6-deoxy-alpha-D-mannose(2-) + H+ + NADH(2-) → GDP-L-fucose(2-) + NAD(1-)  (cytoplasm)
   Genes: HGNC:12390

14. EC:3.2.1.14 (r1374)
   2 chitin + H2O → 3 N,N'-diacetylchitobiose  (extracellular space)
   Genes: HGNC:17432 or HGNC:1936

15. Transport reaction (r1375)
   N,N'-diacetylchitobiose [extracellular space] → N,N'-diacetylchitobiose [lysosome]

16. beta-N-acetylhexosaminidase Aminosugars metabolism EC:3.2.1.52 (r0013)
   N,N'-diacetylchitobiose + H2O → 2 aldehydo-N-acetyl-D-glucosamine  (lysosome)
   Genes: HGNC:4878 and HGNC:4879 and HGNC:7056

Genes: HGNC:9959, HGNC:19980, HGNC:19237, HGNC:124, HGNC:16140, HGNC:29609, HGNC:18290, HGNC:23302, HGNC:4195, HGNC:4922, HGNC:4923, HGNC:4925, HGNC:4878, HGNC:4879, HGNC:7056, HGNC:23657, HGNC:12390, HGNC:17432, HGNC:1936